2702.154 (emmamglass/bacterialvaginosis_interactions): Amino sugar and nucleotide sugar metabolism
Organism: Gardnerella vaginalis
13 reactions and 13 genes.
The model file names no subsystems; reactions are grouped by the subsystem or pathway that their identifiers have in BiGG, VMH, KEGG or MetaCyc, so a group may be only a fragment of its pathway.
Gene identifiers with a prefix, such as gvh:HMPREF9231_0227, appear to be sequence matches in KEGG and can belong to other species.

1. UDP-N-acetylmuramate:NADP+ oxidoreductase, EC 1.1.1.158, 1.3.1.98
   UDP-MurNAc + NADP <=> UDP-N-acetylglucosamine enolpyruvate + NADPH + H+  (cytosol)
   Genes: gvh:HMPREF9231_0227

2. UDP-N-acetylmuramate:NADP+ oxidoreductase, EC 1.1.1.158, 1.3.1.98
   UDP-MurNAc + NAD <=> NADH + H+ + UDP-N-acetylglucosamine enolpyruvate  (cytosol)
   Genes: gvh:HMPREF9231_0227

3. Udp-4-Deoxy-4-Formamido-L-Arabinose:Undecaprenyl-Phosphate 4-Deoxy-4-Formamido-L-Arabinosyltransferase, EC 2.4.2.-, 2.7.8.30
   UDP-L-Ara4FN + H+ + Undecaprenylphosphate <=> Undecaprenyl phosphate alpha-L-Ara4FN + UDP  (cytosol)
   Genes: pmai:CF386_10915

4. chitobiose N-acetylglucosaminohydrolase, EC 3.2.1.52
   Chitobiose + H2O <=> 2 N-Acetyl-beta-D-glucosamine  (cytosol)
   Genes: acel:acsn021_26320 or vig:BKP57_05100 or air:NCTC12972_01135 or gdj:Gdia_1396

5. Phosphoenolpyruvate:Udp-N-Acetyl-D-Glucosamine 1-Carboxyvinyl-Transferase, EC 2.5.1.7
   UDP-N-acetylglucosamine + Phosphoenolpyruvate => UDP-N-acetylglucosamine enolpyruvate + Phosphate  (cytosol)
   Genes: gvh:HMPREF9231_1225

6. N-Acetyl-D-glucosamine-6-phosphate amidohydrolase, EC 3.5.1.25
   N-Acetyl-D-glucosamine 6-phosphate + H2O <=> Acetate + D-Glucosamine phosphate  (cytosol)
   Genes: gvh:HMPREF9231_0061

7. D-Glucosamine-6-Phosphate Aminohydrolase (Ketol Isomerizing), EC 3.5.99.6
   H2O + D-Glucosamine phosphate <=> NH3 + 6-O-phosphonato-beta-D-fructofuranose  (cytosol)
   Genes: gvh:HMPREF9231_0060

8. Phosphoglucosamine Mutase, EC 5.4.2.10
   D-Glucosamine phosphate <=> D-Glucosamine1-phosphate  (cytosol)
   Genes: gvg:HMPREF0421_20430

9. Glucosamine-1-Phosphate N-Acetyltransferase, EC 2.3.1.157
   D-Glucosamine1-phosphate + Acetyl-CoA => CoA + H+ + N-Acetyl-D-glucosamine1-phosphate  (cytosol)
   Genes: gvh:HMPREF9231_0599

10. Udp-N-Acetylglucosamine Diphosphorylase, EC 2.7.7.23
   N-Acetyl-D-glucosamine1-phosphate + UTP <=> PPi + UDP-N-acetylglucosamine  (cytosol)
   Genes: gvh:HMPREF9231_0599

11. UDP-N-acetyl-D-glucosamine 2-epimerase, EC 5.1.3.14
   UDP-N-acetylglucosamine <=> UDP-N-acetyl-D-mannosamine  (cytosol)

12. Glucosamine-Phosphate N-Acetyltransferase, EC 2.3.1.4
   Acetyl-CoA + D-Glucosamine phosphate => CoA + H+ + N-Acetyl-D-glucosamine 6-phosphate  (cytosol)
   Genes: taa:NMY3_00921

13. N-Acetyl-D-glucosamine 6-phosphate 2-epimerase, EC 5.1.3.9
   N-Acetyl-D-glucosamine 6-phosphate <=> N-Acetylmannosamine 6-phosphate  (cytosol)
   Genes: gvg:HMPREF0421_20175

Genes: gvh:HMPREF9231_0227, gvh:HMPREF9231_1225, pmai:CF386_10915, acel:acsn021_26320, vig:BKP57_05100, air:NCTC12972_01135, gdj:Gdia_1396, gvh:HMPREF9231_0061, gvh:HMPREF9231_0060, gvh:HMPREF9231_0599, gvg:HMPREF0421_20430, gvg:HMPREF0421_20175, taa:NMY3_00921